Histidine metabolism in an organism or community that the file does not name
Subsystem of Tepidimicrobiaceae_MAG_02_testmultiplegenomes (TheMEMOLab/SalmonMicrobialGenomeAtlas_SMGA), a genome-scale metabolic model of an organism or community that the file does not name. It holds 5 reactions and 11 genes.
The model file names no subsystems; reactions are grouped by the subsystem or pathway that their identifiers have in BiGG, VMH, KEGG or MetaCyc, so a group may be only a fragment of its pathway.

- L-Histidine → Ammonium + Urocanate in the cytosol. L histidine ammonia lyase urocanate forming (EC 4.3.1.3), encoded by Tepidimicrobiaceae_MAG_02__testmultiplegenomes.RAST.CDS.1656 or Tepidimicrobiaceae_MAG_02__testmultiplegenomes.RAST.CDS.2175.
- H+ + 4-Imidazolone-5-propanoate ⇌ H2O + Urocanate in the cytosol. 4 5 Dihydro 4 oxo 5 imidazolepropanoate hydro lyase (EC 4.2.1.49), encoded by Tepidimicrobiaceae_MAG_02__testmultiplegenomes.RAST.CDS.2173 or Tepidimicrobiaceae_MAG_02__testmultiplegenomes.RAST.CDS.1655 or Tepidimicrobiaceae_MAG_02__testmultiplegenomes.RAST.CDS.2174.
- H2O + H+ + 4-Imidazolone-5-propanoate → N-Formimidoyl-L-glutamate in the cytosol. 4 imidazolone 5 propanoate amidohydrolase (EC 3.5.2.7), encoded by Tepidimicrobiaceae_MAG_02__testmultiplegenomes.RAST.CDS.1287 or Tepidimicrobiaceae_MAG_02__testmultiplegenomes.RAST.CDS.281.
- L-Glutamate + 5-Formiminotetrahydrofolate ⇌ 5,6,7,8-Tetrahydrofolate + N-Formimidoyl-L-glutamate in the cytosol. 5 Formiminotetrahydrofolate L glutamate N formiminotransferase (EC 2.1.2.5), encoded by (Tepidimicrobiaceae_MAG_02__testmultiplegenomes.RAST.CDS.282 or Tepidimicrobiaceae_MAG_02__testmultiplegenomes.RAST.CDS.306 or Tepidimicrobiaceae_MAG_02__testmultiplegenomes.RAST.CDS.276) or (Tepidimicrobiaceae_MAG_02__testmultiplegenomes.RAST.CDS.306 or Tepidimicrobiaceae_MAG_02__testmultiplegenomes.RAST.CDS.276 or Tepidimicrobiaceae_MAG_02__testmultiplegenomes.RAST.CDS.282).
- 2-Oxoglutarate + L-Histidinol phosphate ⇌ L-Glutamate + 3-(Imidazol-4-yl)-2-oxopropyl phosphate in the cytosol. 5 Amino 2 oxopentanoate 2 oxoglutarate aminotransferase (EC 2.6.1.9), encoded by Tepidimicrobiaceae_MAG_02__testmultiplegenomes.RAST.CDS.1678 and Tepidimicrobiaceae_MAG_02__testmultiplegenomes.RAST.CDS.1678.